De Novo Triacylglycerol Biosynthesis TG(18:1(11Z)/22:2(13Z,16Z)/22:5(7Z,10Z,13Z,16Z,19Z)) (SMP0021991, PW022866)

Organism: Homo sapiens
Category: Metabolic

Reactions and transport
1. NADH + Dihydroxyacetone phosphate + Hydrogen Ion => NAD + Glycerol 3-phosphate; catalysed by Glycerol-3-phosphate dehydrogenase [NAD(+)], cytoplasmic (GPD1)
2. Glycerol 3-phosphate + cis-Vaccenoyl-CoA => Coenzyme A + LPA(18:1(11Z)/0:0); catalysed by Glycerol-3-phosphate acyltransferase 1, mitochondrial (GPAM)
3. Docosadienoyl-CoA + LPA(18:1(11Z)/0:0) => Coenzyme A + PA(18:1(11Z)/22:2(13Z,16Z)); catalysed by 1-acyl-sn-glycerol-3-phosphate acyltransferase alpha (AGPAT1)
4. PA(18:1(11Z)/22:2(13Z,16Z)) + Water => DG(18:1(11Z)/22:2(13Z,16Z)/0:0) + Phosphate; catalysed by Phosphatidate phosphatase LPIN1 (LPIN1)
5. Clupanodonoyl-CoA + DG(18:1(11Z)/22:2(13Z,16Z)/0:0) => Coenzyme A + TG(18:1(11Z)/22:2(13Z,16Z)/22:5(7Z,10Z,13Z,16Z,19Z)); catalysed by Diacylglycerol O-acyltransferase 1 (DGAT1)

Linked pathways
Glycolysis via Dihydroxyacetone phosphate

Proteins
Glycerol-3-phosphate acyltransferase 1, mitochondrial (GPAM, Q9HCL2); Glycerol-3-phosphate dehydrogenase [NAD(+)], cytoplasmic (GPD1, P21695); 1-acyl-sn-glycerol-3-phosphate acyltransferase alpha (AGPAT1, Q99943); Diacylglycerol O-acyltransferase 1 (DGAT1, O75907); Phosphatidate phosphatase LPIN1 (LPIN1, Q14693)

Metabolites
Clupanodonoyl-CoA; Coenzyme A; DG(18:1(11Z)/22:2(13Z,16Z)/0:0); Dihydroxyacetone phosphate; Docosadienoyl-CoA; Glycerol 3-phosphate; Hydrogen Ion; LPA(18:1(11Z)/0:0); NAD; NADH; PA(18:1(11Z)/22:2(13Z,16Z)); Phosphate; TG(18:1(11Z)/22:2(13Z,16Z)/22:5(7Z,10Z,13Z,16Z,19Z)); Water; cis-Vaccenoyl-CoA

Description
A triglyceride (TG, triacylglycerol, TAG, or triacylglyceride) is an ester derived from glycerol and three fatty acids. Triglycerides are the main constituents of body fat in humans and other animals, as well as vegetable fat. They are also present in the blood to enable the bidirectional transference of adipose fat and blood glucose from the liver, and are a major component of human skin oils. (Wikipedia) De novo biosynthesis of triglycerides is also known as the phosphatidic acid pathway, and it is mainly associated with the liver and adipose tissue. All membrane-localized enzymes are coloured dark green in the image. First, dihydroxyacetone phosphate (or glycerone phosphate) from glycolysis is used by the cytosolic enzyme glycerol-3-phosphate dehydrogenase [NAD(+)] to synthesize sn-glycerol 3-phosphate. Second, the mitochondrial outer membrane enzyme glycerol-3-phosphate acyltransferase esterifies an acyl-group to the sn-1 position of sn-glycerol 3-phosphate to form 1-acyl-sn-glycerol 3-phosphate (lysophosphatidic acid or LPA). The next three steps are localized to the endoplasmic reticulum membrane. The enzyme 1-acyl-sn-glycerol-3-phosphate acyltransferase converts LPA into phosphatidic acid (1,2-diacyl-sn-glycerol 3-phosphate) by esterifying an acyl-group to the sn-2 position of the glycerol backbone. Next, magnesium-dependent phosphatidate phosphatase catalyzes the conversion of phosphatidic acid into diacylglycerol. Last, the enzyme diacylglycerol O-acyltransferase synthesizes triacylglycerol from diacylglycerol and a fatty acyl-CoA.

References
PMID 18238778, PMID 21873652, PMID 16214399, PMID 8944226, PMID 24549054, PMID 7772607, PMID 14702039, PMID 17974005